Bacteroides pectinophilus ATCC 43243 (cgj-tang/MAMBO_MCMC_run): Aminosugar metabolism
Organism: [Bacteroides] pectinophilus ATCC 43243
6 reactions and 9 genes.
The model file names no subsystems; reactions are grouped by the subsystem or pathway that their identifiers have in BiGG, VMH, KEGG or MetaCyc, so a group may be only a fragment of its pathway.

- CDPglucose -> CDP-4-dehydro-6-deoxy-D-glucose + Water in the cytosol. CDPglucose 4,6-hydro-lyase (EC 4.2.1.45), encoded by 0000000.0.peg.248 [g129].
- UDP-N-acetyl-D-mannosamine + Undecaprenyl diphospho N-acetyl-glucosamine <-> N-Acetyl-beta-D-mannosaminyl-1,4-N-acetyl-D- glucosaminyldiphosphoundecaprenol + proton + UDP in the cytosol. beta-1,4-N-acetylmannosaminyltransferase (EC 2.4.1.187), encoded by 0000000.0.peg.152 [g485].
- Water + UDP-N-acetyl-alpha-D-glucosamine(2-) <-> N-acetyl-D-mannosamine + proton + UDP in the cytosol. UDP-N-acetyl-D-glucosamine 2-epimerase (Hydrolysis) (EC 5.1.3.14), encoded by 0000000.0.peg.1139 [g486] or 0000000.0.peg.200 [g487].
- N-acetyl-D-mannosamine + Water + Phosphoenolpyruvate -> N-acetylneuraminate + hydrogenphosphate in the cytosol. N-acetylneuraminate synthase (EC 2.5.1.56, 4.1.3.19), encoded by 0000000.0.peg.932 [g25].
- N-acetylneuraminate + CTP -> CMP-N-acetyl-beta-neuraminate(2-) + Diphosphate in the cytosol. CMP sialic acid synthase (EC 2.7.7.43), encoded by 0000000.0.peg.933 [g135] and 0000000.0.peg.934 [g136].
- Phosphoenolpyruvate + UDP-N-acetyl-alpha-D-glucosamine(2-) <-> hydrogenphosphate + UDP-N-acetyl-3-O-(1-carboxyvinyl)-D-glucosamine in the cytosol. UDP-N-acetylglucosamine 1-carboxyvinyltransferase (EC 2.5.1.7), encoded by 0000000.0.peg.1114 [g492] or 0000000.0.peg.2833 [g493].